1,3-propanediol biosynthesis (engineered) in Fusobacterium mortiferum ATCC 9817
Subsystem of Generated by homology with MetaCyc database (JunGeng/Microbiota-D3), a genome-scale metabolic model of Fusobacterium mortiferum ATCC 9817. It holds 3 reactions and 7 genes.

- ATP + D-Glucose -> ADP + D-glucose-6-phosphate + H+ in the system. glucokinase;alpha-D-glucopyranose 6-kinase;ATP:D-glucose 6-phosphotransferase;hexokinase (EC 2.7.1.1, 2.7.1.2), encoded by C4N19_RS03825 or C4N19_RS04710 or C4N19_RS05370 or C4N19_RS05905 or C4N19_RS01680.
- D-glucose-6-phosphate <-> beta-D-fructofuranose 6-phosphate in the system. phosphohexose isomerase;phosphoglucose isomerase;glucose-6-phosphate isomerase;Glucose-6-phosphate isomerase;glucose 6-phosphate isomerase (EC 5.3.1.9), encoded by C4N19_RS02785.
- ATP + beta-D-fructofuranose 6-phosphate -> ADP + beta-D-fructose 1,6-bisphosphate + H+ in the system. 6-phosphofructokinase;6-phosphofructose kinase (EC 2.7.1.11), encoded by pfkA.